One subsystem of CoolingWater_MM_SEED_model (rprops/Ramlibacter--CW), a genome-scale metabolic model of an organism or community that the file does not name: 6 reactions and 1 gene.
The model file names no subsystems; reactions are grouped by the subsystem or pathway that their identifiers have in BiGG, VMH, KEGG or MetaCyc, so a group may be only a fragment of its pathway.

reaction | equation | compartment | EC | gene rule | PMID
hydroxycinnamoyl CoA anthocyanidin 3 5 diglucoside 5 O glucoside 6 O hydroxycinnamoyltransferase c3 | 4-Coumaroyl-CoA + Pelargonin ⇌ CoA + Pelargonidin 3-O-beta-D-glucoside 5-O-(6-coumaroyl-beta-D-glucoside) | cytosol_3 | 2.3.1.153 | Ga0182879_103173 | -
hydroxycinnamoyl CoA anthocyanidin 3 5 diglucoside 5 O glucoside 6 O hydroxycinnamoyltransferase c3 | Caffeoyl-CoA + Cyanin ⇌ CoA + Cyanidin 3-glucoside 5-caffeoylglucoside | cytosol_3 | 2.3.1.153 | Ga0182879_103173 | -
hydroxycinnamoyl CoA anthocyanidin 3 5 diglucoside 5 O glucoside 6 O hydroxycinnamoyltransferase c3 | Caffeoyl-CoA + Delphin ⇌ CoA + Delphinidin 3-glucoside 5-caffoyl-glucoside | cytosol_3 | 2.3.1.153 | Ga0182879_103173 | -
hydroxycinnamoyl CoA anthocyanidin 3 5 diglucoside 5 O glucoside 6 O hydroxycinnamoyltransferase c3 | 4-Coumaroyl-CoA + Delphin ⇌ CoA + Delphinidin 3-O-beta-D-glucoside 5-O-(6-coumaroyl-beta-D-glucoside) | cytosol_3 | 2.3.1.153 | Ga0182879_103173 | -
hydroxycinnamoyl CoA anthocyanidin 3 5 diglucoside 5 O glucoside 6 O hydroxycinnamoyltransferase c3 | Caffeoyl-CoA + Pelargonin ⇌ CoA + Pelargonidin 3-glucoside 5-caffeoylglucoside | cytosol_3 | 2.3.1.153 | Ga0182879_103173 | -
hydroxycinnamoyl CoA anthocyanidin 3 5 diglucoside 5 O glucoside 6 O hydroxycinnamoyltransferase c3 | 4-Coumaroyl-CoA + Cyanin ⇌ CoA + Cyanidin 3-O-beta-D-glucoside 5-O-(6-coumaroyl-beta-D-glucoside) | cytosol_3 | 2.3.1.153 | Ga0182879_103173 | -

Subsystem: Anthocyanin biosynthesis